Gut microbiome atlas model msp_0299: Chloroalkane and chloroalkene degradation
Organism: [Eubacterium] ramulus (metagenomic species pangenome msp_0299)
6 reactions.
The model file names no subsystems; reactions are grouped by the subsystem or pathway that their identifiers have in BiGG, VMH, KEGG or MetaCyc, so a group may be only a fragment of its pathway.

reaction | equation | compartment | EC | gene rule | PMID
rxn03596: 1,2-Dichloroethane halidohydrolase | H2O + Dutch liquid <-> H+ + Cl- + 2-Chloroethanol | cytosol | 3.8.1.5 | - | -
rxn03668: trans-1,3-Dichloropropene chlorohydrolase | H2O + trans-1,3-Dichloropropene <-> H+ + Cl- + trans-3-Chloro-2-propene-1-ol | cytosol | 3.8.1.5 | - | -
rxn03669: cis-1,3-Dichloropropene chlorohydrolase | H2O + cis-1,3-Dichloropropene <-> H+ + Cl- + cis-3-Chloro-2-propene-1-ol | cytosol | 3.8.1.5 | - | -
rxn14089: cis-3-Chloro-2-propene-1-ol:NAD+ oxidoreductase | NAD + cis-3-Chloro-2-propene-1-ol <-> NADH + H+ + cis-3-Chloroallyl aldehyde | cytosol | 1.1.1.1 | - | -
rxn14054: trans-3-Chloro-2-propene-1-ol:NAD+ oxidoreductase | NAD + trans-3-Chloro-2-propene-1-ol <-> NADH + H+ + 3-Chloroallyl aldehyde | cytosol | 1.1.1.1 | - | -
rxn06926 | H2O + ATP + H+ + Ethyne + Reducedferredoxin <-> ADP + Phosphate + Ethylene + Oxidizedferredoxin | cytosol | 1.18.6.1 | - | -